Pathway: Metabolic pathways - Alloyangia pacifica (part 3 of 9)
KEGG pathway ypac01100
Organism: Alloyangia pacifica (Prokaryotes > Bacteria > Alphaproteobacteria > Alloyangia)
Derived from the reference map by orthology, which does not show that the pathway is active here.
Only part of this genome's gene assignments is listed here.

[Ornithine biosynthesis, glutamate => ornithine (module M00028, complete in this genome)]
5) N-Acetylornithine <=> L-Ornithine. N-Acetylornithine + H2O <=> Acetate + L-Ornithine (R00669, EC 3.5.1.16). Catalysed by acetylornithine deacetylase: argE (CEW88_05230), argE (CEW88_11400), argE (CEW88_19250), argE (CEW88_22035). Alternatively: N-Acetylornithine + L-Glutamate <=> L-Ornithine + N-Acetyl-L-glutamate (R02282, EC 2.3.1.35). Catalysed by glutamate N-acetyltransferase / amino-acid N-acetyltransferase: CEW88_02585.

[Pyrimidine degradation, uracil => beta-alanine, thymine => 3-aminoisobutanoate (module M00046, complete in this genome)]
1) Uracil <=> 5,6-Dihydrouracil. 5,6-Dihydrouracil + NAD+ <=> Uracil + NADH + H+ (R00977, EC 1.3.1.1). Catalysed by dihydropyrimidine dehydrogenase (NAD+) subunit PreT: CEW88_02690; dihydropyrimidine dehydrogenase (NAD+) subunit PreA: CEW88_02695.
2) 5,6-Dihydrouracil <=> 3-Ureidopropionate. 5,6-Dihydrouracil + H2O <=> 3-Ureidopropionate (R02269, EC 3.5.2.2). Catalysed by dihydropyrimidinase: hydA (CEW88_02710), hydA (CEW88_23105), hydA (CEW88_23885).
3) 3-Ureidopropionate <=> beta-Alanine. 3-Ureidopropionate + H2O <=> beta-Alanine + CO2 + Ammonia (R00905, EC 3.5.1.6). Catalysed by beta-ureidopropionase / N-carbamoyl-L-amino-acid hydrolase: CEW88_02705, CEW88_16805.
4) New starting compound: Thymine <=> (R)-5,6-Dihydrothymine. (R)-5,6-Dihydrothymine + NAD+ <=> Thymine + NADH + H+ (R11026, EC 1.3.1.1). Catalysed by dihydropyrimidine dehydrogenase (NAD+) subunit PreT: CEW88_02690; dihydropyrimidine dehydrogenase (NAD+) subunit PreA: CEW88_02695.
5) (R)-5,6-Dihydrothymine <=> (R)-3-Ureidoisobutyrate. (R)-5,6-Dihydrothymine + H2O <=> (R)-3-Ureidoisobutyrate (R03055, EC 3.5.2.2). Catalysed by dihydropyrimidinase: hydA.
6) (R)-3-Ureidoisobutyrate <=> (R)-3-Amino-2-methylpropanoate. (R)-3-Ureidoisobutyrate + H2O <=> (R)-3-Amino-2-methylpropanoate + CO2 + Ammonia (R04666, EC 3.5.1.6). Catalysed by beta-ureidopropionase / N-carbamoyl-L-amino-acid hydrolase: CEW88_02705, CEW88_16805.

[Pyrimidine deoxyribonucleotide biosynthesis, UDP => dTTP (module M00938, complete in this genome)]
1) UDP <=> dUDP. Reaction R02018 (CEW88_07565, CEW88_13135, CEW88_17020, nrdF), as in step 7 of module M00053.
2) dUDP <=> dUTP. Reaction R02331 (CEW88_06380), as in step 8 of module M00053.
3) dUTP <=> dUMP. dUTP + H2O <=> dUMP + Diphosphate (R02100, EC 3.6.1.23). Catalysed by dUTP diphosphatase: CEW88_11795.
4) dUMP <=> dTMP. dUMP + 5,10-Methylenetetrahydrofolate <=> Dihydrofolate + dTMP (R02101, EC 2.1.1.45). Catalysed by thymidylate synthase: CEW88_15150.
5) dTMP <=> dTDP. ATP + dTMP <=> ADP + dTDP (R02094, EC 2.7.4.9). Catalysed by dTMP kinase: tmk (CEW88_05130).
6) dTDP <=> dTTP. ATP + dTDP <=> ADP + dTTP (R02093, EC 2.7.4.6). Catalysed by nucleoside-diphosphate kinase: CEW88_06380.

[Adenine ribonucleotide degradation, AMP => Urate (module M00958, complete in this genome)]
1) AMP <=> IMP. Reaction R00181.
2) IMP <=> Inosine. IMP + H2O <=> Inosine + Orthophosphate (R01126, EC 3.1.3.5). Catalysed by 5'/3'-nucleotidase: CEW88_17750; 5'-nucleotidase / UDP-sugar diphosphatase: CEW88_03230.
3) From the substrate of step 1: AMP <=> Adenosine. AMP + H2O <=> Adenosine + Orthophosphate (R00183, EC 3.1.3.5). Catalysed by 5'/3'-nucleotidase: CEW88_17750; 5'-nucleotidase / UDP-sugar diphosphatase: CEW88_03230.
4) Adenosine <=> Inosine. Adenosine + H2O <=> Inosine + Ammonia (R01560, EC 3.5.4.4). Catalysed by adenosine deaminase: CEW88_14710; purine-nucleoside/S-methyl-5'-thioadenosine phosphorylase / adenosine deaminase: CEW88_02805.
5) Inosine <=> Hypoxanthine. Inosine + Orthophosphate <=> Hypoxanthine + alpha-D-Ribose 1-phosphate (R01863, EC 2.4.2.1). Catalysed by purine-nucleoside phosphorylase: deoD (CEW88_11110); purine-nucleoside/S-methyl-5'-thioadenosine phosphorylase / adenosine deaminase: CEW88_02805.
6) Hypoxanthine <=> Xanthine. Hypoxanthine + NAD+ + H2O <=> Xanthine + NADH + H+ (R01768, EC 1.17.1.4). Catalysed by xanthine dehydrogenase YagR molybdenum-binding subunit: CEW88_16695, CEW88_23240; xanthine dehydrogenase YagS FAD-binding subunit: CEW88_16690, CEW88_23245; xanthine dehydrogenase small subunit: xdhA (CEW88_13180), xdhA (CEW88_19955); xanthine dehydrogenase large subunit: CEW88_13175, xdhB (CEW88_19960); xanthine dehydrogenase YagT iron-sulfur-binding subunit: CEW88_23250.
7) Xanthine <=> Urate. Xanthine + NAD+ + H2O <=> Urate + NADH + H+ (R02103, EC 1.17.1.4). Catalysed by xanthine dehydrogenase YagR molybdenum-binding subunit: CEW88_16695, CEW88_23240; xanthine dehydrogenase YagS FAD-binding subunit: CEW88_16690, CEW88_23245; xanthine dehydrogenase small subunit: xdhA; xanthine dehydrogenase large subunit: CEW88_13175, xdhB; xanthine dehydrogenase YagT iron-sulfur-binding subunit: CEW88_23250.

[Guanine ribonucleotide biosynthesis, IMP => GDP,GTP (module M00050, complete in this genome)]
1) IMP <=> Xanthosine 5'-phosphate. IMP + NAD+ + H2O <=> Xanthosine 5'-phosphate + NADH + H+ (R01130, EC 1.1.1.205). Catalysed by IMP dehydrogenase: CEW88_06535.
2) Xanthosine 5'-phosphate <=> GMP. ATP + Xanthosine 5'-phosphate + Ammonia <=> AMP + Diphosphate + GMP (R01230, EC 6.3.5.2). Catalysed by GMP synthase (glutamine-hydrolysing): CEW88_08770. Alternatively: ATP + Xanthosine 5'-phosphate + L-Glutamine + H2O <=> AMP + Diphosphate + GMP + L-Glutamate (R01231, EC 6.3.5.2). Catalysed by GMP synthase (glutamine-hydrolysing): CEW88_08770.
3) GMP <=> GDP. ATP + GMP <=> ADP + GDP (R00332, EC 2.7.4.8). Catalysed by guanylate kinase: CEW88_07475.
4) GDP <=> GTP. ATP + GDP <=> ADP + GTP (R00330, EC 2.7.4.6). Catalysed by nucleoside-diphosphate kinase: CEW88_06380.

[Pyrimidine ribonucleotide biosynthesis, UMP => UDP/UTP,CDP/CTP (module M00052, complete in this genome)]
1) UMP <=> UDP. ATP + UMP <=> ADP + UDP (R00158, EC 2.7.4.22). Catalysed by uridylate kinase: CEW88_08390.
2) UDP <=> UTP. ATP + UDP <=> ADP + UTP (R00156, EC 2.7.4.6). Catalysed by nucleoside-diphosphate kinase: CEW88_06380.
3) UTP <=> CTP. ATP + UTP + Ammonia <=> ADP + Orthophosphate + CTP (R00571, EC 6.3.4.2). Catalysed by CTP synthase: CEW88_03520. Alternatively: ATP + UTP + L-Glutamine + H2O <=> ADP + Orthophosphate + CTP + L-Glutamate (R00573, EC 6.3.4.2). Catalysed by CTP synthase: CEW88_03520.
4) CTP <=> CDP. ATP + CDP <=> ADP + CTP (R00570, EC 2.7.4.6). Catalysed by nucleoside-diphosphate kinase: CEW88_06380.

[Ectoine biosynthesis, aspartate => ectoine (module M00033, complete in this genome)]
1) L-Aspartate <=> 4-Phospho-L-aspartate. Reaction R00480 (CEW88_03340, CEW88_20780), as in step 1 of module M00016.
2) 4-Phospho-L-aspartate <=> L-Aspartate 4-semialdehyde. Reaction R02291 (CEW88_01750), as in step 2 of module M00016.
3) L-Aspartate 4-semialdehyde <=> L-2,4-Diaminobutanoate. L-Glutamate + L-Aspartate 4-semialdehyde <=> 2-Oxoglutarate + L-2,4-Diaminobutanoate (R06977, EC 2.6.1.76). Catalysed by diaminobutyrate-2-oxoglutarate transaminase: ectB (CEW88_20770); L-2,4-diaminobutyrate transaminase: CEW88_15345.
4) L-2,4-Diaminobutanoate <=> N(gamma)-Acetyldiaminobutyrate. L-2,4-Diaminobutanoate + Acetyl-CoA <=> N(gamma)-Acetyldiaminobutyrate + CoA (R06978, EC 2.3.1.178). Catalysed by L-2,4-diaminobutyric acid acetyltransferase: ectA (CEW88_20765).
5) N(gamma)-Acetyldiaminobutyrate <=> Ectoine. N(gamma)-Acetyldiaminobutyrate <=> H2O + Ectoine (R06979, EC 4.2.1.108). Catalysed by L-ectoine synthase: CEW88_20775.

[Histidine degradation, histidine => N-formiminoglutamate => glutamate (module M00045, complete in this genome)]
1) L-Histidine <=> Urocanate. L-Histidine <=> Urocanate + Ammonia (R01168, EC 4.3.1.3). Catalysed by histidine ammonia-lyase: hutH (CEW88_13600).
2) Urocanate <=> 4-Imidazolone-5-propanoate. 4-Imidazolone-5-propanoate <=> Urocanate + H2O (R02914, EC 4.2.1.49). Catalysed by urocanate hydratase: CEW88_13590.
3) 4-Imidazolone-5-propanoate <=> N-Formimino-L-glutamate. 4-Imidazolone-5-propanoate + H2O <=> N-Formimino-L-glutamate (R02288, EC 3.5.2.7). Catalysed by imidazolonepropionase: CEW88_13605.
4) N-Formimino-L-glutamate <=> N-Formyl-L-glutamate. N-Formimino-L-glutamate + H2O <=> N-Formyl-L-glutamate + Ammonia (R02286, EC 3.5.3.13). Catalysed by formimidoylglutamate deiminase: hutF (CEW88_17840).
5) N-Formyl-L-glutamate <=> L-Glutamate. N-Formyl-L-glutamate + H2O <=> Formate + L-Glutamate (R00525, EC 3.5.1.68). Catalysed by N-formylglutamate deformylase: hutG (CEW88_13595).

[NAD biosynthesis, aspartate => quinolinate => NAD (module M00115, complete in this genome)]
1) L-Aspartate <=> Iminoaspartate. L-Aspartate + Oxygen <=> Iminoaspartate + Hydrogen peroxide (R00481, EC 1.4.3.16). Catalysed by L-aspartate oxidase: CEW88_22680.
2) Iminoaspartate <=> Quinolinate. Quinolinate + 2 H2O + Orthophosphate <=> Iminoaspartate + Glycerone phosphate (R04292, EC 2.5.1.72). Catalysed by quinolinate synthase: CEW88_22685.
3) Quinolinate <=> Nicotinate D-ribonucleotide. Nicotinate D-ribonucleotide + Diphosphate + CO2 <=> Quinolinate + 5-Phospho-alpha-D-ribose 1-diphosphate (R03348, EC 2.4.2.19). Catalysed by nicotinate-nucleotide pyrophosphorylase (carboxylating): nadC (CEW88_22675).
4) Nicotinate D-ribonucleotide <=> Deamino-NAD+. ATP + Nicotinate D-ribonucleotide <=> Diphosphate + Deamino-NAD+ (R03005, EC 2.7.7.18). Catalysed by nicotinate-nucleotide adenylyltransferase: CEW88_03150.
5) Deamino-NAD+ <=> NAD+. ATP + Deamino-NAD+ + Ammonia <=> AMP + Diphosphate + NAD+ (R00189, EC 6.3.1.5). Catalysed by NAD+ synthase: CEW88_01285.

[Coenzyme A biosynthesis, pantothenate => CoA (module M00120, complete in this genome)]
1) Pantothenate <=> D-4'-Phosphopantothenate. ATP + Pantothenate <=> ADP + D-4'-Phosphopantothenate (R03018, EC 2.7.1.33). Catalysed by type III pantothenate kinase: CEW88_09040.
2) D-4'-Phosphopantothenate <=> (R)-4'-Phosphopantothenoyl-L-cysteine. CTP + D-4'-Phosphopantothenate + L-Cysteine <=> CMP + Diphosphate + (R)-4'-Phosphopantothenoyl-L-cysteine (R04231, EC 6.3.2.5). Catalysed by phosphopantothenoylcysteine decarboxylase / phosphopantothenate---cysteine ligase: CEW88_11800.
3) (R)-4'-Phosphopantothenoyl-L-cysteine <=> Pantetheine 4'-phosphate. (R)-4'-Phosphopantothenoyl-L-cysteine <=> Pantetheine 4'-phosphate + CO2 (R03269, EC 4.1.1.36). Catalysed by phosphopantothenoylcysteine decarboxylase / phosphopantothenate---cysteine ligase: CEW88_11800.
4) Pantetheine 4'-phosphate <=> Dephospho-CoA. ATP + Pantetheine 4'-phosphate <=> Diphosphate + Dephospho-CoA (R03035, EC 2.7.7.3). Catalysed by pantetheine-phosphate adenylyltransferase: CEW88_07810.
5) Dephospho-CoA <=> CoA. ATP + Dephospho-CoA <=> ADP + CoA (R00130, EC 2.7.1.24). Catalysed by dephospho-CoA kinase: CEW88_00620.

[Glycogen biosynthesis, glucose-1P => glycogen/starch (module M00854, complete in this genome)]
1) D-Glucose 1-phosphate <=> UDP-glucose. UTP + D-Glucose 1-phosphate <=> Diphosphate + UDP-glucose (R00289, EC 2.7.7.9). Catalysed by UTP--glucose-1-phosphate uridylyltransferase: galU (CEW88_02520), CEW88_07490.
2) UDP-glucose <=> Amylose. UDP-glucose + Amylose <=> UDP + Amylose (R00292, EC 2.4.1.11). Catalysed by glycogen synthase: CEW88_00095, CEW88_02980.
3) From the substrate of step 1: D-Glucose 1-phosphate <=> ADP-glucose. ATP + D-Glucose 1-phosphate <=> Diphosphate + ADP-glucose (R00948, EC 2.7.7.27). Catalysed by glucose-1-phosphate adenylyltransferase: glgC (CEW88_07080), CEW88_23260.
4) ADP-glucose <=> Amylose. ADP-glucose + Amylose <=> ADP + Amylose (R02421, EC 2.4.1.21). Catalysed by starch synthase: CEW88_07075.
5) Amylose <=> Starch (R02110, EC 2.4.1.18). Catalysed by 1,4-alpha-glucan branching enzyme: CEW88_07085, CEW88_17930.

[Molybdenum cofactor biosynthesis, GTP => molybdenum cofactor (module M00880, complete in this genome)]
1) GTP <=> (8S)-3',8-Cyclo-7,8-dihydroguanosine 5'-triphosphate. GTP + S-Adenosyl-L-methionine + Reduced acceptor <=> (8S)-3',8-Cyclo-7,8-dihydroguanosine 5'-triphosphate + 5'-Deoxyadenosine + L-Methionine + Acceptor (R09394, EC 4.1.99.22). Catalysed by GTP 3',8-cyclase: CEW88_06710, CEW88_16710.
2) (8S)-3',8-Cyclo-7,8-dihydroguanosine 5'-triphosphate <=> Precursor Z. (8S)-3',8-Cyclo-7,8-dihydroguanosine 5'-triphosphate + H2O <=> Precursor Z + Diphosphate (R11372, EC 4.6.1.17). Catalysed by cyclic pyranopterin monophosphate synthase: moaC (CEW88_07680).
3) Precursor Z <=> Molybdopterin. Precursor Z + 2 Thiocarboxy-[sulfur-carrier protein] <=> Molybdopterin + 2 Sulfur-carrier protein (R09395, EC 2.8.1.12). Catalysed by molybdopterin synthase catalytic subunit: CEW88_01515.
4) Molybdopterin <=> Adenylated molybdopterin. ATP + Molybdopterin <=> Diphosphate + Adenylated molybdopterin (R09726, EC 2.7.7.75). Catalysed by molybdopterin adenylyltransferase: moaB (CEW88_18130).
5) Adenylated molybdopterin <=> Molybdoenzyme molybdenum cofactor. Adenylated molybdopterin + Molybdate <=> Molybdoenzyme molybdenum cofactor + AMP + H2O (R09735, EC 2.10.1.1). Catalysed by molybdopterin molybdotransferase: CEW88_07685, CEW88_21075.

[Adenine ribonucleotide biosynthesis, IMP => ADP,ATP (module M00049, complete in this genome)]
1) IMP <=> N6-(1,2-Dicarboxyethyl)-AMP. GTP + IMP + L-Aspartate <=> GDP + Orthophosphate + N6-(1,2-Dicarboxyethyl)-AMP (R01135, EC 6.3.4.4). Catalysed by adenylosuccinate synthase: CEW88_04745.
2) N6-(1,2-Dicarboxyethyl)-AMP <=> AMP. N6-(1,2-Dicarboxyethyl)-AMP <=> Fumarate + AMP (R01083, EC 4.3.2.2). Catalysed by adenylosuccinate lyase: CEW88_07875.
3) AMP <=> ADP. ATP + AMP <=> 2 ADP (R00127, EC 2.7.4.3). Catalysed by adenylate kinase: CEW88_02375, CEW88_05940.
4) ADP <=> ATP. ATP + NDP <=> ADP + Nucleoside triphosphate (R00331, EC 2.7.4.6). Catalysed by nucleoside-diphosphate kinase: CEW88_06380.

[C1-unit interconversion, prokaryotes (module M00140, complete in this genome)]
1) Tetrahydrofolate <=> 5,10-Methylenetetrahydrofolate. 5,10-Methylenetetrahydrofolate + Glycine + H2O <=> Tetrahydrofolate + L-Serine (R00945, EC 2.1.2.1). Catalysed by glycine hydroxymethyltransferase: glyA (CEW88_13970), glyA (CEW88_15940).
2) 5,10-Methylenetetrahydrofolate <=> 5,10-Methenyltetrahydrofolate. 5,10-Methylenetetrahydrofolate + NADP+ <=> 5,10-Methenyltetrahydrofolate + NADPH (R01220, EC 1.5.1.5). Catalysed by methylenetetrahydrofolate dehydrogenase (NADP+) / methenyltetrahydrofolate cyclohydrolase: CEW88_13240.
3) 5,10-Methenyltetrahydrofolate <=> 10-Formyltetrahydrofolate. 5,10-Methenyltetrahydrofolate + H2O <=> 10-Formyltetrahydrofolate + H+ (R01655, EC 3.5.4.9). Catalysed by methylenetetrahydrofolate dehydrogenase (NADP+) / methenyltetrahydrofolate cyclohydrolase: CEW88_13240.
4) 10-Formyltetrahydrofolate <=> Tetrahydrofolate. Tetrahydrofolate + Formate + ATP <=> ADP + Orthophosphate + 10-Formyltetrahydrofolate (R00943, EC 6.3.4.3). Catalysed by formate--tetrahydrofolate ligase: CEW88_13250.

[Entner-Doudoroff pathway, glucose-6P => glyceraldehyde-3P + pyruvate (module M00008, complete in this genome)]
1) beta-D-Glucose 6-phosphate <=> D-Glucono-1,5-lactone 6-phosphate. Reaction R02736 (zwf), as in step 1 of module M00004.
2) D-Glucono-1,5-lactone 6-phosphate <=> 6-Phospho-D-gluconate. Reaction R02035 (pgl), as in step 2 of module M00004.
3) 6-Phospho-D-gluconate <=> 2-Dehydro-3-deoxy-6-phospho-D-gluconate. 6-Phospho-D-gluconate <=> 2-Dehydro-3-deoxy-6-phospho-D-gluconate + H2O (R02036, EC 4.2.1.12). Catalysed by phosphogluconate dehydratase: CEW88_16330.
4) 2-Dehydro-3-deoxy-6-phospho-D-gluconate <=> D-Glyceraldehyde 3-phosphate + Pyruvate (R05605, EC 4.1.2.14). Catalysed by 2-dehydro-3-deoxyphosphogluconate aldolase / (4S)-4-hydroxy-2-oxoglutarate aldolase: CEW88_16325.

[Glycine cleavage system (module M00621, complete in this genome)]
1) Glycine + Lipoylprotein <=> [Protein]-S8-aminomethyldihydrolipoyllysine + CO2 (R03425, EC 1.4.4.2). Catalysed by glycine cleavage system P protein (glycine dehydrogenase): gcvP (CEW88_01225).
2) [Protein]-S8-aminomethyldihydrolipoyllysine + Tetrahydrofolate <=> Dihydrolipoylprotein + 5,10-Methylenetetrahydrofolate + Ammonia (R04125, EC 2.1.2.10). Catalysed by glycine cleavage system T protein (aminomethyltransferase): gcvT (CEW88_01235).
3) Dihydrolipoylprotein <=> Lipoylprotein. Dihydrolipoylprotein + NAD+ <=> Lipoylprotein + NADH + H+ (R03815, EC 1.8.1.4). Catalysed by dihydrolipoyl dehydrogenase: lpdA.
4) From the substrate of step 2: Glycine + Tetrahydrofolate <=> Ammonia + 5,10-Methylenetetrahydrofolate. Glycine + Tetrahydrofolate + NAD+ <=> 5,10-Methylenetetrahydrofolate + Ammonia + CO2 + NADH + H+ (R01221, EC 1.4.1.27). Catalysed by glycine cleavage system P protein (glycine dehydrogenase): gcvP; dihydrolipoyl dehydrogenase: lpdA; glycine cleavage system T protein (aminomethyltransferase): gcvT; glycine cleavage system H protein: gcvH (CEW88_01230).

[Leucine biosynthesis, 2-oxoisovalerate => 2-oxoisocaproate (module M00432, complete in this genome)]
1) 3-Methyl-2-oxobutanoic acid + Acetyl-CoA <=> alpha-Isopropylmalate. alpha-Isopropylmalate + CoA <=> Acetyl-CoA + 3-Methyl-2-oxobutanoic acid + H2O (R01213, EC 2.3.3.13). Catalysed by 2-isopropylmalate synthase: CEW88_00195, CEW88_09470.
2) alpha-Isopropylmalate => (2R,3S)-3-Isopropylmalate. alpha-Isopropylmalate <=> 2-Isopropylmaleate + H2O (R03968, EC 4.2.1.33). Catalysed by 3-isopropylmalate/(R)-2-methylmalate dehydratase large subunit: leuC (CEW88_00990); 3-isopropylmalate/(R)-2-methylmalate dehydratase small subunit: leuD (CEW88_00985). Then: (2R,3S)-3-Isopropylmalate <=> 2-Isopropylmaleate + H2O (R04001, EC 4.2.1.33). Catalysed by 3-isopropylmalate/(R)-2-methylmalate dehydratase large subunit: leuC; 3-isopropylmalate/(R)-2-methylmalate dehydratase small subunit: leuD.
3) (2R,3S)-3-Isopropylmalate <=> 4-Methyl-2-oxopentanoate. (2R,3S)-3-Isopropylmalate + NAD+ <=> (2S)-2-Isopropyl-3-oxosuccinate + NADH + H+ (R04426, EC 1.1.1.85). Catalysed by 3-isopropylmalate dehydrogenase: leuB (CEW88_00960). Then: 4-Methyl-2-oxopentanoate + CO2 <=> (2S)-2-Isopropyl-3-oxosuccinate (R01652). Non-enzymatic.

[Fatty acid biosynthesis, initiation (module M00082, complete in this genome)]
1) Acetyl-CoA <=> Malonyl-CoA. ATP + Acetyl-CoA + HCO3- <=> ADP + Orthophosphate + Malonyl-CoA (R00742, EC 6.4.1.2). Catalysed by acetyl-CoA carboxylase, biotin carboxylase subunit: accC (CEW88_10050); acetyl-CoA carboxylase carboxyl transferase subunit alpha: CEW88_13365; acetyl-CoA carboxylase carboxyl transferase subunit beta: CEW88_12915; acetyl-CoA carboxylase biotin carboxyl carrier protein: accB (CEW88_10045).
2) Malonyl-CoA <=> Malonyl-[acyl-carrier protein]. Malonyl-CoA + Acyl-carrier protein <=> CoA + Malonyl-[acyl-carrier protein] (R01626, EC 2.3.1.39). Catalysed by [acyl-carrier-protein] S-malonyltransferase: fabD (CEW88_09635).
3) From the substrate of step 1: Acetyl-CoA <=> Acetyl-[acyl-carrier protein]. Reaction R01624.
4) Acetyl-[acyl-carrier protein] + Malonyl-[acyl-carrier protein] <=> Acetoacetyl-[acp]. Reaction R04355 (CEW88_11540, fabF), as in step 1 of module M00083.
  Alternative to steps 3-4: Acetyl-CoA + Malonyl-[acyl-carrier protein] <=> Acetoacetyl-[acp]. Acetyl-CoA + Malonyl-[acyl-carrier protein] <=> Acetoacetyl-[acp] + CoA + CO2 (R10707, EC 2.3.1.180). Catalysed by 3-oxoacyl-[acyl-carrier-protein] synthase III: CEW88_06630.

[dTDP-L-Rha biosynthesis, Glc-1P => dTDP-L-Rha (module M00793, complete in this genome)]
1) D-Glucose 1-phosphate <=> dTDP-glucose. dTTP + D-Glucose 1-phosphate <=> Diphosphate + dTDP-glucose (R02328, EC 2.7.7.24). Catalysed by glucose-1-phosphate thymidylyltransferase: rfbA (CEW88_23665).
2) dTDP-glucose <=> dTDP-4-oxo-6-deoxy-D-glucose. dTDP-glucose <=> dTDP-4-oxo-6-deoxy-D-glucose + H2O (R06513, EC 4.2.1.46). Catalysed by dTDP-glucose 4,6-dehydratase: rfbB (CEW88_23675).
3) dTDP-4-oxo-6-deoxy-D-glucose <=> dTDP-4-dehydro-beta-L-rhamnose (R06514, EC 5.1.3.13). Catalysed by dTDP-4-dehydrorhamnose 3,5-epimerase: rfbC (CEW88_23440), rfbC (CEW88_23680).
4) dTDP-4-dehydro-beta-L-rhamnose <=> dTDP-L-rhamnose. dTDP-L-rhamnose + NADP+ <=> dTDP-4-dehydro-beta-L-rhamnose + NADPH + H+ (R02777, EC 1.1.1.133). Catalysed by dTDP-4-dehydrorhamnose reductase: rfbD (CEW88_00205).

[Lipoic acid biosynthesis, plants and bacteria, octanoyl-ACP => dihydrolipoyl-E2/H (module M00881, complete in this genome)]
1) Octanoyl-[acp] <=> [Lipoyl-carrier protein E2]-N6-octanoyl-L-lysine. Octanoyl-[acp] + Lipoyl-carrier protein E2 <=> [Lipoyl-carrier protein E2]-N6-octanoyl-L-lysine + Acyl-carrier protein (R12427, EC 2.3.1.181). Catalysed by lipoyl(octanoyl) transferase: CEW88_04050.
2) [Lipoyl-carrier protein E2]-N6-octanoyl-L-lysine <=> Enzyme N6-(dihydrolipoyl)lysine. [Lipoyl-carrier protein E2]-N6-octanoyl-L-lysine + [Fe-S] cluster scaffold protein carrying a [4Fe-4S]2+ cluster + 2 S-Adenosyl-L-methionine + 2 Reduced [2Fe-2S] ferredoxin + 8 H+ <=> Enzyme N6-(dihydrolipoyl)lysine + [Fe-S] cluster scaffold protein + 2 Hydrogen sulfide + 4 Fe2+ + 2 L-Methionine + 2 5'-Deoxyadenosine + 2 Oxidized [2Fe-2S] ferredoxin (R12423, EC 2.8.1.8). Catalysed by lipoyl synthase: lipA (CEW88_06285).
3) From the substrate of step 1: Octanoyl-[acp] <=> [Glycine cleavage system H]-N6-octanoyl-L-lysine. Octanoyl-[acp] + Glycine cleavage system H <=> [Glycine cleavage system H]-N6-octanoyl-L-lysine + Acyl-carrier protein (R12428, EC 2.3.1.181). Catalysed by lipoyl(octanoyl) transferase: CEW88_04050.
4) [Glycine cleavage system H]-N6-octanoyl-L-lysine <=> Dihydrolipoylprotein. [Glycine cleavage system H]-N6-octanoyl-L-lysine + [Fe-S] cluster scaffold protein carrying a [4Fe-4S]2+ cluster + 2 S-Adenosyl-L-methionine + 2 Reduced [2Fe-2S] ferredoxin + 8 H+ <=> Dihydrolipoylprotein + [Fe-S] cluster scaffold protein + 2 Hydrogen sulfide + 4 Fe2+ + 2 L-Methionine + 2 5'-Deoxyadenosine + 2 Oxidized [2Fe-2S] ferredoxin (R12424, EC 2.8.1.8). Catalysed by lipoyl synthase: lipA.

[Guanine ribonucleotide degradation, GMP => Urate (module M00959, complete in this genome)]
1) GMP <=> Guanosine. GMP + H2O <=> Guanosine + Orthophosphate (R01227, EC 3.1.3.5). Catalysed by 5'/3'-nucleotidase: CEW88_17750; 5'-nucleotidase / UDP-sugar diphosphatase: CEW88_03230.
2) Guanosine <=> Guanine. Guanosine + Orthophosphate <=> Guanine + alpha-D-Ribose 1-phosphate (R02147, EC 2.4.2.1). Catalysed by purine-nucleoside phosphorylase: deoD; purine-nucleoside/S-methyl-5'-thioadenosine phosphorylase / adenosine deaminase: CEW88_02805.
3) Guanine <=> Xanthine. Guanine + H2O <=> Xanthine + Ammonia (R01676, EC 3.5.4.3). Catalysed by guanine deaminase: guaD (CEW88_04685), guaD (CEW88_19975), CEW88_22615.
4) Xanthine <=> Urate. Reaction R02103 (CEW88_16695, CEW88_23240, CEW88_16690, CEW88_23245, xdhA, CEW88_13175, xdhB, CEW88_23250), as in step 7 of module M00958.

[Serine biosynthesis, glycerate-3P => serine (module M00020, complete in this genome)]
1) 3-Phospho-D-glycerate <=> 3-Phosphonooxypyruvate. 3-Phospho-D-glycerate + NAD+ <=> 3-Phosphonooxypyruvate + NADH + H+ (R01513, EC 1.1.1.95). Catalysed by D-3-phosphoglycerate dehydrogenase / 2-oxoglutarate reductase: CEW88_01800, CEW88_19475, CEW88_20035, CEW88_21360.
2) 3-Phosphonooxypyruvate <=> O-Phospho-L-serine. O-Phospho-L-serine + 2-Oxoglutarate <=> 3-Phosphonooxypyruvate + L-Glutamate (R04173, EC 2.6.1.52). Catalysed by phosphoserine aminotransferase: CEW88_01795.
3) O-Phospho-L-serine <=> L-Serine. O-Phospho-L-serine + H2O <=> L-Serine + Orthophosphate (R00582, EC 3.1.3.3). Catalysed by phosphoserine phosphatase: serB (CEW88_12310).

[Proline biosynthesis, glutamate => proline (module M00015, complete in this genome)]
1) L-Glutamate <=> L-Glutamyl 5-phosphate. ATP + L-Glutamate <=> ADP + L-Glutamyl 5-phosphate (R00239, EC 2.7.2.11). Catalysed by glutamate 5-kinase: CEW88_08960.
2) L-Glutamyl 5-phosphate <=> L-Glutamate 5-semialdehyde. L-Glutamate 5-semialdehyde + Orthophosphate + NADP+ <=> L-Glutamyl 5-phosphate + NADPH + H+ (R03313, EC 1.2.1.41). Catalysed by glutamate-5-semialdehyde dehydrogenase: CEW88_08955.
3) L-Glutamate 5-semialdehyde <=> (S)-1-Pyrroline-5-carboxylate. L-Glutamate 5-semialdehyde <=> (S)-1-Pyrroline-5-carboxylate + H2O (R03314). Non-enzymatic.
4) (S)-1-Pyrroline-5-carboxylate <=> L-Proline. L-Proline + NADP+ <=> (S)-1-Pyrroline-5-carboxylate + NADPH + H+ (R01251, EC 1.5.1.2). Catalysed by pyrroline-5-carboxylate reductase: CEW88_02850, CEW88_04100.

[Betaine biosynthesis, choline => betaine (module M00555, complete in this genome)]
1) Choline <=> Betaine aldehyde. Choline + Acceptor <=> Betaine aldehyde + Reduced acceptor (R01025, EC 1.1.99.1). Catalysed by choline dehydrogenase: CEW88_13350, betA (CEW88_17210).
2) Betaine aldehyde <=> Betaine. Betaine aldehyde + NAD+ + H2O <=> Betaine + NADH + 2 H+ (R02565, EC 1.2.1.8). Catalysed by betaine-aldehyde dehydrogenase: CEW88_17205. Alternatively: Betaine aldehyde + NADP+ + H2O <=> Betaine + NADPH + 2 H+ (R02566, EC 1.2.1.8). Catalysed by betaine-aldehyde dehydrogenase: CEW88_17205.

[Assimilatory nitrate reduction, nitrate => ammonia (module M00531, complete in this genome)]
1) Nitrate <=> Nitrite. Nitrite + Acceptor + H2O <=> Nitrate + Reduced acceptor (R00798, EC 1.7.99.-). Catalysed by nitrate reductase (cytochrome): CEW88_22285.
2) Nitrite <=> Ammonia. Ammonia + 3 NAD+ + 2 H2O <=> Nitrite + 3 NADH + 3 H+ (R00787, EC 1.7.1.4). Catalysed by nitrite reductase [NAD(P)H] small subunit: nirD (CEW88_01345); nitrite reductase [NAD(P)H] large subunit: CEW88_01350. Alternatively: Ammonia + 3 NADP+ + 2 H2O <=> Nitrite + 3 NADPH + 3 H+ (R00789, EC 1.7.1.4). Catalysed by nitrite reductase [NAD(P)H] small subunit: nirD; nitrite reductase [NAD(P)H] large subunit: CEW88_01350.

[Phosphatidylcholine (PC) biosynthesis, PE => PC (module M00091, complete in this genome)]
1) Phosphatidylethanolamine <=> Phosphatidyl-N-methylethanolamine. S-Adenosyl-L-methionine + Phosphatidylethanolamine <=> S-Adenosyl-L-homocysteine + Phosphatidyl-N-methylethanolamine (R02056, EC 2.1.1.17). Catalysed by phosphatidylethanolamine/phosphatidyl-N-methylethanolamine N-methyltransferase: CEW88_04345.
2) Phosphatidyl-N-methylethanolamine <=> Phosphatidyl-N-dimethylethanolamine. S-Adenosyl-L-methionine + Phosphatidyl-N-methylethanolamine <=> S-Adenosyl-L-homocysteine + Phosphatidyl-N-dimethylethanolamine (R03424, EC 2.1.1.71). Catalysed by phosphatidylethanolamine/phosphatidyl-N-methylethanolamine N-methyltransferase: CEW88_04345.
3) Phosphatidyl-N-dimethylethanolamine <=> Phosphatidylcholine. S-Adenosyl-L-methionine + Phosphatidyl-N-dimethylethanolamine <=> S-Adenosyl-L-homocysteine + Phosphatidylcholine (R01320, EC 2.1.1.71). Catalysed by phosphatidylethanolamine/phosphatidyl-N-methylethanolamine N-methyltransferase: CEW88_04345.

[Phosphatidylethanolamine (PE) biosynthesis, PA => PS => PE (module M00093, complete in this genome)]
1) Phosphatidate <=> CDP-diacylglycerol. CTP + Phosphatidate <=> Diphosphate + CDP-diacylglycerol (R01799, EC 2.7.7.41). Catalysed by phosphatidate cytidylyltransferase: CEW88_07280.
2) CDP-diacylglycerol <=> Phosphatidylserine. CDP-diacylglycerol + L-Serine <=> CMP + Phosphatidylserine (R01800, EC 2.7.8.8). Catalysed by CDP-diacylglycerol---serine O-phosphatidyltransferase: pssA (CEW88_11735).
3) Phosphatidylserine <=> Phosphatidylethanolamine. Phosphatidylserine <=> Phosphatidylethanolamine + CO2 (R02055, EC 4.1.1.65). Catalysed by phosphatidylserine decarboxylase: CEW88_11740.

[Arginine biosynthesis, ornithine => arginine (module M00844, complete in this genome)]
1) Carbamoyl phosphate + L-Ornithine <=> L-Citrulline. Carbamoyl phosphate + L-Ornithine <=> Orthophosphate + L-Citrulline (R01398, EC 2.1.3.3). Catalysed by ornithine carbamoyltransferase: argF (CEW88_04250).
2) L-Citrulline + L-Aspartate <=> N-(L-Arginino)succinate. ATP + L-Citrulline + L-Aspartate <=> AMP + Diphosphate + N-(L-Arginino)succinate (R01954, EC 6.3.4.5). Catalysed by argininosuccinate synthase: CEW88_00525.
3) N-(L-Arginino)succinate <=> L-Arginine + Fumarate. N-(L-Arginino)succinate <=> Fumarate + L-Arginine (R01086, EC 4.3.2.1). Catalysed by argininosuccinate lyase: argH (CEW88_01110), argH (CEW88_15835).

[GDP-Man biosynthesis, Fru-6P => GDP-Man (module M01000, complete in this genome)]
1) D-Fructose 6-phosphate <=> D-Mannose 6-phosphate. D-Mannose 6-phosphate <=> D-Fructose 6-phosphate (R00772, EC 5.3.1.8). Catalysed by mannose-1-phosphate guanylyltransferase / mannose-6-phosphate isomerase: CEW88_18625, CEW88_20795.
2) D-Mannose 6-phosphate <=> D-Mannose 1-phosphate (R01818, EC 5.4.2.8). Catalysed by phosphomannomutase: CEW88_20800.
3) D-Mannose 1-phosphate <=> GDP-mannose. GTP + D-Mannose 1-phosphate <=> Diphosphate + GDP-mannose (R00885, EC 2.7.7.13). Catalysed by mannose-1-phosphate guanylyltransferase / mannose-6-phosphate isomerase: CEW88_18625, CEW88_20795.

[Cysteine biosynthesis, serine => cysteine (module M00021, complete in this genome)]
1) L-Serine <=> O-Acetyl-L-serine. L-Serine + Acetyl-CoA <=> O-Acetyl-L-serine + CoA (R00586, EC 2.3.1.30). Catalysed by serine O-acetyltransferase: cysE (CEW88_06490), CEW88_16050.
2) O-Acetyl-L-serine + Hydrogen sulfide <=> L-Cysteine. O-Acetyl-L-serine + Hydrogen sulfide <=> L-Cysteine + Acetate (R00897, EC 2.5.1.47). Catalysed by cysteine synthase: CEW88_06920, CEW88_17415, cysK (CEW88_17665).

[C10-C20 isoprenoid biosynthesis, bacteria (module M00364, complete in this genome)]
1) Dimethylallyl diphosphate + Isopentenyl diphosphate <=> Geranyl diphosphate. Dimethylallyl diphosphate + Isopentenyl diphosphate <=> Diphosphate + Geranyl diphosphate (R01658, EC 2.5.1.1). Catalysed by farnesyl diphosphate synthase: CEW88_11345.
2) Geranyl diphosphate + Isopentenyl diphosphate <=> trans,trans-Farnesyl diphosphate. Geranyl diphosphate + Isopentenyl diphosphate <=> Diphosphate + trans,trans-Farnesyl diphosphate (R02003, EC 2.5.1.10). Catalysed by farnesyl diphosphate synthase: CEW88_11345.
3) trans,trans-Farnesyl diphosphate + Isopentenyl diphosphate <=> Geranylgeranyl diphosphate. Reaction R02061.

[Polyamine biosynthesis, arginine => ornithine => putrescine (module M00134, complete in this genome)]
1) L-Arginine <=> L-Ornithine. L-Arginine + H2O <=> L-Ornithine + Urea (R00551, EC 3.5.3.1). Catalysed by arginase: rocF (CEW88_14110).
2) L-Ornithine <=> Putrescine. L-Ornithine <=> Putrescine + CO2 (R00670, EC 4.1.1.17). Catalysed by ornithine decarboxylase: CEW88_03205.

[Glutathione biosynthesis, glutamate => glutathione (module M00118, complete in this genome)]
1) L-Glutamate <=> gamma-L-Glutamyl-L-cysteine. ATP + L-Glutamate + L-Cysteine <=> ADP + Orthophosphate + gamma-L-Glutamyl-L-cysteine (R00894, EC 6.3.2.2). Catalysed by glutamate---cysteine ligase: CEW88_10905.
2) gamma-L-Glutamyl-L-cysteine <=> Glutathione. ATP + gamma-L-Glutamyl-L-cysteine + Glycine <=> ADP + Orthophosphate + Glutathione (R00497, EC 6.3.2.3). Catalysed by glutathione synthase: CEW88_11825.

[CAM (Crassulacean acid metabolism), light (module M00169, complete in this genome)]
1) (S)-Malate <=> Pyruvate + CO2. (S)-Malate + NADP+ <=> Pyruvate + CO2 + NADPH + H+ (R00216, EC 1.1.1.40). Catalysed by malate dehydrogenase (oxaloacetate-decarboxylating)(NADP+): CEW88_00545, CEW88_17270.
2) Pyruvate <=> Phosphoenolpyruvate. ATP + Pyruvate + Orthophosphate <=> AMP + Phosphoenolpyruvate + Diphosphate (R00206, EC 2.7.9.1). Catalysed by pyruvate, orthophosphate dikinase: CEW88_11010.
